One subsystem of AGORA2 Salmonella enterica subsp enterica serovar Enteritidis str 58 6482, a genome-scale metabolic model of Salmonella enterica subsp enterica serovar Enteritidis str 58 6482, version 2.01: 18 reactions and 7 genes.

reaction | equation | compartment | EC | gene rule | PMID
Hydrolysis of L-alanyl-L-aspartate | L-alanyl-L-aspartate + H2O <-> L-alanine + L-aspartate | cytosol | 3.4.11.23 | SEEE6482_RS34105 or SEEE6482_RS42745 or SEEE6482_RS24900 or SEEE6482_RS45810 or SEEE6482_RS43480 or SEEE6482_RS38125 or (SEEE6482_RS43480 or SEEE6482_RS40110) | -
Hydrolysis of L-alanyl-L-glutamine | L-alanyl-L-glutamine + H2O <-> L-alanine + L-glutamine | cytosol | 3.4.11.23 | SEEE6482_RS34105 or SEEE6482_RS42745 or SEEE6482_RS24900 or SEEE6482_RS45810 or SEEE6482_RS43480 or SEEE6482_RS38125 or (SEEE6482_RS40110 or SEEE6482_RS43480) | -
Hydrolysis of L-alanyl-L-glutamate | L-alanyl-L-glutamate + H2O <-> L-alanine + L-glutamate | cytosol | 3.4.11.23 | SEEE6482_RS34105 or SEEE6482_RS42745 or SEEE6482_RS24900 or SEEE6482_RS45810 or SEEE6482_RS43480 or SEEE6482_RS38125 or (SEEE6482_RS43480 or SEEE6482_RS40110) | -
Hydrolysis of L-alanylglycine | L-alanylglycine + H2O <-> L-alanine + Glycine | cytosol | 3.4.11.23 | SEEE6482_RS34105 or SEEE6482_RS42745 or SEEE6482_RS24900 or SEEE6482_RS45810 or SEEE6482_RS43480 or SEEE6482_RS38125 or (SEEE6482_RS43480 or SEEE6482_RS40110) | -
Hydrolysis of L-alanyl-L-histidine | L-alanyl-L-histidine + H2O <-> L-alanine + L-histidine | cytosol | 3.4.11.23 | SEEE6482_RS34105 or SEEE6482_RS42745 or SEEE6482_RS24900 or SEEE6482_RS45810 or SEEE6482_RS43480 or SEEE6482_RS38125 or (SEEE6482_RS43480 or SEEE6482_RS40110) | -
Hydrolysis of L-alanyl-L-leucine | L-alanyl-L-leucine + H2O <-> L-alanine + L-leucine | cytosol | 3.4.11.23 | SEEE6482_RS34105 or SEEE6482_RS42745 or SEEE6482_RS24900 or SEEE6482_RS45810 or SEEE6482_RS43480 or SEEE6482_RS38125 or (SEEE6482_RS43480 or SEEE6482_RS40110) | -
Hydrolysis of L-alanyl-L-threonine | L-alanyl-L-threonine + H2O <-> L-alanine + L-threonine | cytosol | 3.4.11.23 | SEEE6482_RS34105 or SEEE6482_RS42745 or SEEE6482_RS24900 or SEEE6482_RS45810 or SEEE6482_RS43480 or SEEE6482_RS38125 or (SEEE6482_RS40110 or SEEE6482_RS43480) | -
Hydrolysis of L-methionyl-L-alanine | H2O + L-methionyl-L-alanine <-> L-alanine + L-methionine | cytosol | 3.4.11.23 | SEEE6482_RS34105 or SEEE6482_RS42745 or SEEE6482_RS24900 or SEEE6482_RS45810 or SEEE6482_RS43480 or SEEE6482_RS38125 or (SEEE6482_RS40110 or SEEE6482_RS43480) | -
Hydrolysis of Glycyl-L-methionine | Glycyl-L-methionine + H2O <-> Glycine + L-methionine | cytosol | 3.4.11.23 | SEEE6482_RS34105 or SEEE6482_RS42745 or SEEE6482_RS24900 or SEEE6482_RS45810 or SEEE6482_RS43480 or SEEE6482_RS38125 or (SEEE6482_RS40110 or SEEE6482_RS43480) | -
Hydrolysis of Glycyl-L-asparagine | Glycyl-L-asparagine + H2O <-> L-asparagine + Glycine | cytosol | 3.4.11.23 | SEEE6482_RS34105 or SEEE6482_RS42745 or SEEE6482_RS24900 or SEEE6482_RS45810 or SEEE6482_RS43480 or SEEE6482_RS38125 or (SEEE6482_RS40110 or SEEE6482_RS43480) | -
Hydrolysis of Glycyl-L-aspartate | Glycyl-L-aspartate + H2O <-> L-aspartate + Glycine | cytosol | 3.4.11.23 | SEEE6482_RS34105 or SEEE6482_RS42745 or SEEE6482_RS24900 or SEEE6482_RS45810 or SEEE6482_RS43480 or SEEE6482_RS38125 or (SEEE6482_RS43480 or SEEE6482_RS40110) | -
Hydrolysis of Glycyl-L-glutamine | Glycyl-L-glutamine + H2O <-> L-glutamine + Glycine | cytosol | 3.4.11.23 | SEEE6482_RS34105 or SEEE6482_RS42745 or SEEE6482_RS24900 or SEEE6482_RS45810 or SEEE6482_RS43480 or SEEE6482_RS38125 or (SEEE6482_RS40110 or SEEE6482_RS43480) | -
Hydrolysis of Glycyl-L-glutamate | Glycyl-L-glutamate + H2O <-> L-glutamate + Glycine | cytosol | 3.4.11.23 | SEEE6482_RS34105 or SEEE6482_RS42745 or SEEE6482_RS24900 or SEEE6482_RS45810 or SEEE6482_RS43480 or SEEE6482_RS38125 or (SEEE6482_RS43480 or SEEE6482_RS40110) | -
Hydrolysis of Glycylleucine | Glycylleucine + H2O <-> Glycine + L-leucine | cytosol | 3.4.11.2 | SEEE6482_RS34105 or SEEE6482_RS42745 or SEEE6482_RS24900 or SEEE6482_RS45810 or SEEE6482_RS43480 or SEEE6482_RS38125 or (SEEE6482_RS43480 or SEEE6482_RS40110) | -
Hydrolysis of Glycylphenylalanine | Glycylphenylalanine + H2O <-> Glycine + L-phenylalanine | cytosol | 3.4.11.2 | SEEE6482_RS34105 or SEEE6482_RS42745 or SEEE6482_RS24900 or SEEE6482_RS45810 or SEEE6482_RS43480 or SEEE6482_RS38125 or (SEEE6482_RS43480 or SEEE6482_RS40110) | -
Hydrolysis of Prolylglycine | Glycylproline + H2O <-> Glycine + L-proline | cytosol | 3.4.13.18 | SEEE6482_RS34105 or SEEE6482_RS42745 or SEEE6482_RS24900 or SEEE6482_RS45810 or SEEE6482_RS43480 or SEEE6482_RS38125 or (SEEE6482_RS40110 or SEEE6482_RS43480) | -
Hydrolysis of Glycyl-L-tyrosine | Glycyl-L-tyrosine + H2O <-> Glycine + L-tyrosine | cytosol | 3.4.11.23 | SEEE6482_RS34105 or SEEE6482_RS42745 or SEEE6482_RS24900 or SEEE6482_RS45810 or SEEE6482_RS43480 or SEEE6482_RS38125 or (SEEE6482_RS43480 or SEEE6482_RS40110) | -
Gly-Cys aminopeptidase | Gly-Cys + H2O -> L-cysteine + Glycine | cytosol | - | SEEE6482_RS34105 or SEEE6482_RS42745 or SEEE6482_RS24900 or SEEE6482_RS45810 or SEEE6482_RS43480 or SEEE6482_RS38125 or (SEEE6482_RS43480 or SEEE6482_RS40110) | -

Genes: SEEE6482_RS34105, SEEE6482_RS42745, SEEE6482_RS24900, SEEE6482_RS45810, SEEE6482_RS43480, SEEE6482_RS38125, SEEE6482_RS40110

Subsystem: Peptide metabolism